Thiamine metabolism in Saccharomyces cerevisiae S288C
Subsystem of The Consensus Genome-Scale Metabolic Model of Yeast (hongzhonglu/digital_cell_course), a genome-scale metabolic model of Saccharomyces cerevisiae S288C. It holds 11 reactions and 8 genes.

1. 4-amino-5-hydroxymethyl-2-methylpyrimidine synthetase (r_1603)
   5'-phosphoribosyl-5-aminoimidazole -> 4-amino-5-hydroxymethyl-2-methylpyrimidine + glycolaldehyde + H+ + phosphate  (cytoplasm)
   Genes: THI5
   Note: model.S(601,2491) curated (PR #222)

2. hydroxymethylpyrimidine kinase (ATP) (r_0561), EC 2.7.1.49, 2.7.4.7
   4-amino-5-hydroxymethyl-2-methylpyrimidine + ATP -> 4-amino-2-methyl-5-phosphomethylpyrimidine + ADP + H+  (cytoplasm)
   Genes: THI20 or THI21 or THI22

3. phosphomethylpyrimidine kinase (r_0903), EC 2.7.1.49, 2.7.4.7
   4-amino-2-methyl-5-phosphomethylpyrimidine + ATP -> 4-amino-2-methyl-5-diphosphomethylpyrimidine + ADP  (cytoplasm)
   Genes: THI20 or THI21 or THI22
   Evidence: PMID 10383756

4. thiamine-phosphate diphosphorylase (r_1036), EC 2.5.1.3, 2.7.1.50
   4-amino-2-methyl-5-diphosphomethylpyrimidine + 4-methyl-5-(2-phosphonooxyethyl)thiazole + H+ -> diphosphate + TMP  (cytoplasm)
   Genes: THI6

5. thiamin phosphatase (r_2064)
   H2O + TMP -> phosphate + thiamine  (cytoplasm)
   Genes: DIA3

6. thiaminase (r_2065)
   H2O + thiamine -> 4-amino-5-hydroxymethyl-2-methylpyrimidine + 5-(2-hydroxyethyl)-4-methylthiazole + H+  (cytoplasm)

7. thiamine-phosphate kinase (r_2069)
   ATP + TMP -> ADP + TDP  (cytoplasm)

8. thiazole phosphate synthesis (ribose 5-phosphate) (r_2070)
   H+ + L-cysteine + L-glycine + O-acetyl-L-homoserine + ribose-5-phosphate -> 4-methyl-5-(2-phosphonooxyethyl)thiazole + acetate + ammonium + CO2 + gamma-aminobutyrate + 3 H2O + pyruvate  (cytoplasm)

9. thiazole phosphate synthesis (xylulose 5-phosphate) (r_2071)
   D-xylulose 5-phosphate + H+ + L-cysteine + L-glycine + O-acetyl-L-homoserine -> 4-methyl-5-(2-phosphonooxyethyl)thiazole + acetate + ammonium + CO2 + gamma-aminobutyrate + 3 H2O + pyruvate  (cytoplasm)

10. L-cysteine:sulfur-acceptor sulfurtransferase (r_4173), EC 2.8.1.7
   (sulfur carrier)-H + L-cysteine <-> L-alanine + (sulfur carrier)-SH  (mitochondrion)
   Genes: NFS1
   Note: added after new annotation (PR #142)

11. Thiamine thiazole synthase (Thiazole biosynthetic enzyme) (r_4252)
   L-glycine + NAD + Sulfur donor <-> 3 H2O + nicotinamide + ADP-5-ethyl-4-methylthiazole-2-carboxylate  (cytoplasm)
   Genes: THI4
   Note: added after new annotation (PR #142) | MetaNetX ID curated (PR #220)